De Novo Triacylglycerol Biosynthesis TG(a-25:0/a-17:0/17:0) (SMP0039176, PW040080)

Organism: Homo sapiens
Category: Metabolic

Steps
1. NADH + Dihydroxyacetone phosphate + Hydrogen Ion => NAD + Glycerol 3-phosphate; enzyme: Glycerol-3-phosphate dehydrogenase [NAD(+)], cytoplasmic (GPD1)
2. Anteisopentacosanoyl-CoA + Glycerol 3-phosphate => Coenzyme A + LPA(a-25:0/0:0); enzyme: Glycerol-3-phosphate acyltransferase 1, mitochondrial (GPAM)
3. LPA(a-25:0/0:0) + Anteisoheptadecanoyl-CoA => Coenzyme A + PA(a-25:0/a-17:0); enzyme: 1-acyl-sn-glycerol-3-phosphate acyltransferase alpha (AGPAT1)
4. PA(a-25:0/a-17:0) + Water => DG(a-25:0/a-17:0/0:0) + Phosphate; enzyme: Phosphatidate phosphatase LPIN1 (LPIN1)
5. DG(a-25:0/a-17:0/0:0) + Heptadecanoyl-CoA => Coenzyme A + TG(a-25:0/a-17:0/17:0); enzyme: Diacylglycerol O-acyltransferase 1 (DGAT1)

Linked pathways
Glycolysis via Dihydroxyacetone phosphate

Proteins
Glycerol-3-phosphate acyltransferase 1, mitochondrial (GPAM, Q9HCL2); Glycerol-3-phosphate dehydrogenase [NAD(+)], cytoplasmic (GPD1, P21695); 1-acyl-sn-glycerol-3-phosphate acyltransferase alpha (AGPAT1, Q99943); Diacylglycerol O-acyltransferase 1 (DGAT1, O75907); Phosphatidate phosphatase LPIN1 (LPIN1, Q14693)

Metabolites
Anteisoheptadecanoyl-CoA; Anteisopentacosanoyl-CoA; Coenzyme A; DG(a-25:0/a-17:0/0:0); Dihydroxyacetone phosphate; Glycerol 3-phosphate; Heptadecanoyl-CoA; Hydrogen Ion; LPA(a-25:0/0:0); NAD; NADH; PA(a-25:0/a-17:0); Phosphate; TG(a-25:0/a-17:0/17:0); Water

Description
A triglyceride (TG, triacylglycerol, TAG, or triacylglyceride) is an ester derived from glycerol and three fatty acids. Triglycerides are the main constituents of body fat in humans and other animals, as well as vegetable fat. They are also present in the blood to enable the bidirectional transference of adipose fat and blood glucose from the liver, and are a major component of human skin oils. (Wikipedia) De novo biosynthesis of triglycerides is also known as the phosphatidic acid pathway, and it is mainly associated with the liver and adipose tissue. All membrane-localized enzymes are coloured dark green in the image. First, dihydroxyacetone phosphate (or glycerone phosphate) from glycolysis is used by the cytosolic enzyme glycerol-3-phosphate dehydrogenase [NAD(+)] to synthesize sn-glycerol 3-phosphate. Second, the mitochondrial outer membrane enzyme glycerol-3-phosphate acyltransferase esterifies an acyl-group to the sn-1 position of sn-glycerol 3-phosphate to form 1-acyl-sn-glycerol 3-phosphate (lysophosphatidic acid or LPA). The next three steps are localized to the endoplasmic reticulum membrane. The enzyme 1-acyl-sn-glycerol-3-phosphate acyltransferase converts LPA into phosphatidic acid (1,2-diacyl-sn-glycerol 3-phosphate) by esterifying an acyl-group to the sn-2 position of the glycerol backbone. Next, magnesium-dependent phosphatidate phosphatase catalyzes the conversion of phosphatidic acid into diacylglycerol. Last, the enzyme diacylglycerol O-acyltransferase synthesizes triacylglycerol from diacylglycerol and a fatty acyl-CoA.

References
PMID 18238778, PMID 21873652, PMID 16214399, PMID 8944226, PMID 24549054, PMID 7772607, PMID 14702039, PMID 17974005